One subsystem of AGORA2 Acinetobacter baumannii ABNIH5, a genome-scale metabolic model of Acinetobacter baumannii ABNIH5, version 2.01: 36 reactions and 49 genes.

- (S)-3-Hydroxyisobutyryl-CoA + H2O => 3-hydroxy-2-methylpropanoate + CoA + H+ in the cytosol. 3-hydroxyisobutyryl-CoA hydrolase (EC 3.1.2.4), encoded by Acinetobacter_baumannii_ABNIH5__.RAST.CDS.3385 or Acinetobacter_baumannii_ABNIH5__.RAST.CDS.367 or Acinetobacter_baumannii_ABNIH5__.RAST.CDS.366. MetaNetX MNXR32754.
- 3-hydroxy-2-methylpropanoate + NAD+ => 2-methyl-3-oxopropanoate + H+ + NADH in the cytosol. 3 hydroxyisobutyrate dehydrogenase (EC 1.1.1.31), encoded by Acinetobacter_baumannii_ABNIH5__.RAST.CDS.3389 or (Acinetobacter_baumannii_ABNIH5__.RAST.CDS.2330 or Acinetobacter_baumannii_ABNIH5__.RAST.CDS.1734 or Acinetobacter_baumannii_ABNIH5__.RAST.CDS.2838 or Acinetobacter_baumannii_ABNIH5__.RAST.CDS.723 or Acinetobacter_baumannii_ABNIH5__.RAST.CDS.588). MetaNetX MNXR2960.
- 2-methyl-3-oxopropanoate + CoA + NAD+ => CO2 + NADH + Propanoyl-CoA in the cytosol. methylmalonate-semialdehyde dehydrogenase (EC 1.2.1.27), encoded by Acinetobacter_baumannii_ABNIH5__.RAST.CDS.3037 or Acinetobacter_baumannii_ABNIH5__.RAST.CDS.2159 or Acinetobacter_baumannii_ABNIH5__.RAST.CDS.3390. MetaNetX MNXR3609.
- 2 isobutyryl-CoA(4-) + O2 => 2 2-Methylprop-2-enoyl-CoA + 2 H2O in the cytosol. acyl-CoA dehydrogenase (Isobutiryl-CoA) (EC 1.3.8.1), encoded by Acinetobacter_baumannii_ABNIH5__.RAST.CDS.3387 or Acinetobacter_baumannii_ABNIH5__.RAST.CDS.732 or Acinetobacter_baumannii_ABNIH5__.RAST.CDS.731 or Acinetobacter_baumannii_ABNIH5__.RAST.CDS.720 or Acinetobacter_baumannii_ABNIH5__.RAST.CDS.3709 or Acinetobacter_baumannii_ABNIH5__.RAST.CDS.1735. MetaNetX MNXR428.
- FAD + isobutyryl-CoA(4-) <=> 2-Methylprop-2-enoyl-CoA + FADH2 in the cytosol. 2-Methylpropanoyl-coa[c]:(acceptor) 2,3-oxidoreductase (EC 1.3.8.1, 1.3.8.7, 1.3.99.12), encoded by Acinetobacter_baumannii_ABNIH5__.RAST.CDS.2910. MetaNetX MNXR81485.
- (R)-2,3-Dihydroxy-3-methylbutanoate => 3-methyl-2-oxobutanoate + H2O in the cytosol. dihydroxy-acid dehydratase (2,3-dihydroxy-3-methylbutanoate) (EC 4.2.1.9), encoded by 1094469.3.853.peg. MetaNetX MNXR68691.
- 3-Carboxy-3-hydroxy-4-methylpentanoate + CoA + H+ <=> 3-methyl-2-oxobutanoate + Acetyl-CoA + H2O in the cytosol. 3-methyl-2-oxobutanoate synthase (EC 2.3.3.13, 4.1.3.12), encoded by 1094469.3.945.peg. MetaNetX MNXR3135.
- 2-Oxoglutarate + L-valine <=> 3-methyl-2-oxobutanoate + L-glutamate in the cytosol. Valine Transaminase (EC 2.6.1.42, 2.6.1.6), encoded by 1094469.3.2046_18.peg. KEGG R01214; MetaNetX MNXR96230.
- 2-Oxoglutarate + L-isoleucine <=> 3-methyl-2-oxopentanoate + L-glutamate in the cytosol. Isoleucine Transaminase (EC 2.6.1.42), encoded by 1094469.3.2046_18.peg. Rhea 24804; KEGG R02199; MetaNetX MNXR96228.
- 3-methyl-2-oxopentanoate + CoA + NAD+ => 2-methylbutanoyl-CoA(4-) + CO2 + NADH in the cytosol. 2-oxoisovalerate dehydrogenase (acylating; 3-methyl-2-oxopentanoate) (EC 1.2.1.25), no gene assigned. MetaNetX MNXR79602.
- 2-methylbutanoyl-CoA(4-) + FAD <=> 2-methylcrotonoyl-CoA(4-) + FADH2 in the cytosol. (S)-2-methylbutanoyl-coa[c]:acceptor 2,3-oxidoreductase (EC 1.3.8.1, 1.3.8.7, 1.3.99.12), encoded by Acinetobacter_baumannii_ABNIH5__.RAST.CDS.2910. MetaNetX MNXR81481.
- 2 2-methylbutanoyl-CoA(4-) + O2 => 2 2-methylcrotonoyl-CoA(4-) + 2 H2O in the cytosol. (S)-2-methylbutanoyl-CoA:oxygen 2,3-oxidoreductase (EC 1.3.8.1), encoded by (Acinetobacter_baumannii_ABNIH5__.RAST.CDS.3379 or Acinetobacter_baumannii_ABNIH5__.RAST.CDS.3163 or Acinetobacter_baumannii_ABNIH5__.RAST.CDS.3162 or Acinetobacter_baumannii_ABNIH5__.RAST.CDS.262 or Acinetobacter_baumannii_ABNIH5__.RAST.CDS.637 or Acinetobacter_baumannii_ABNIH5__.RAST.CDS.3809 or Acinetobacter_baumannii_ABNIH5__.RAST.CDS.693) or (Acinetobacter_baumannii_ABNIH5__.RAST.CDS.732 or Acinetobacter_baumannii_ABNIH5__.RAST.CDS.3387 or Acinetobacter_baumannii_ABNIH5__.RAST.CDS.1735 or Acinetobacter_baumannii_ABNIH5__.RAST.CDS.720 or Acinetobacter_baumannii_ABNIH5__.RAST.CDS.731 or Acinetobacter_baumannii_ABNIH5__.RAST.CDS.3709). MetaNetX MNXR79601.
- 2-Oxoglutarate + L-leucine <=> 4-methyl-2-oxopentanoate + L-glutamate in the cytosol. Leucine Transaminase (EC 2.6.1.42, 2.6.1.6, 2.6.1.67), encoded by 1094469.3.2046_18.peg. Rhea 18324; KEGG R01090; MetaNetX MNXR96229.
- 4-methyl-2-oxopentanoate + CoA + NAD+ <=> CO2 + Isovaleryl-CoA + NADH in the cytosol. 2-oxoisovalerate dehydrogenase (acylating; 4-methyl-2-oxopentaoate) (EC 1.2.1.25), no gene assigned. MetaNetX MNXR3955.
- FAD + Isovaleryl-CoA <=> 3-methylbut-2-enoyl-CoA(4-) + FADH2 in the cytosol. 3-Methylbutanoyl-CoA:(acceptor) 2,3-oxidoreductase (EC 1.3.8.4), encoded by Acinetobacter_baumannii_ABNIH5__.RAST.CDS.1244. MetaNetX MNXR81484.
- 3-methylbut-2-enoyl-CoA(4-) + ATP + Bicarbonate <=> trans-3-methylglutaconyl-CoA(5-) + ADP + H+ + phosphate in the cytosol. Methylcrotonyl-CoA carboxylase (EC 6.4.1.4), encoded by Acinetobacter_baumannii_ABNIH5__.RAST.CDS.1241 or (Acinetobacter_baumannii_ABNIH5__.RAST.CDS.1243 and unknown gene). MetaNetX MNXR3438.
- Hydroxymethylglutaryl-CoA <=> trans-3-methylglutaconyl-CoA(5-) + H2O in the cytosol. (S)-3-Hydroxy-3-methylglutaryl-CoA hydro-lyase (EC 4.2.1.18), encoded by Acinetobacter_baumannii_ABNIH5__.RAST.CDS.1242. MetaNetX MNXR3519.
- D-erythro-3-Methylmalate + NAD+ => 2-Oxobutanoate + CO2 + NADH in the cytosol. (2R,3S)-3-methylmalate:NAD+ oxidoreductase, encoded by 1094469.3.1434.peg.
- 2-Oxobutanoate + Hydroxy ethyl Thiamin diphosphate <=> (S)-2-Aceto-2-hydroxybutanoate + Thiamine diphosphate in the cytosol. (S)-2-Aceto-2-hydroxybutanoate pyruvate-lyase (carboxylating) (EC 2.2.1.6), encoded by 1094469.3.1015_6.peg or 1094469.3.1016_7.peg. MetaNetX MNXR79679.
- (S)-2-Aceto-2-hydroxybutanoate <=> (R)-3-Hydroxy-3-methyl-2-oxopentanoate in the cytosol. (S)-2-Aceto-2-hydroxybutanoate isomerase (EC 1.1.1.86, 5.4.99.3), encoded by Acinetobacter_baumannii_ABNIH5__.RAST.CDS.1054. MetaNetX MNXR76597.
- (R)-2,3-Dihydroxy-3-methylpentanoate + NADP+ <=> (R)-3-Hydroxy-3-methyl-2-oxopentanoate + H+ + NADPH in the cytosol. (R)-2,3-Dihydroxy-3-methylpentanoate:NADP+ oxidoreductase (EC 1.1.1.86), encoded by Acinetobacter_baumannii_ABNIH5__.RAST.CDS.1054. MetaNetX MNXR83171.
- (S)-2-Aceto-2-hydroxybutanoate + H+ + NADPH <=> (R)-2,3-Dihydroxy-3-methylpentanoate + NADP+ in the cytosol. ketol-acid reductoisomerase (2-Acetolactate) (EC 1.1.1.86), encoded by 1094469.3.1017.peg.
- (R)-2,3-Dihydroxy-3-methylpentanoate => 3-methyl-2-oxopentanoate + H2O in the cytosol. Dihydroxy-acid dehydratase (2,3-dihydroxy-3-methylpentanoate) (EC 4.2.1.9), encoded by 1094469.3.853.peg. MetaNetX MNXR79704.
- H+ + Pyruvate + Thiamine diphosphate => CO2 + Hydroxy ethyl Thiamin diphosphate in the cytosol. pyruvatethiamin diphosphate acetaldehydetransferase (EC 2.2.1.6), encoded by Acinetobacter_baumannii_ABNIH5__.RAST.CDS.2998 or (Acinetobacter_baumannii_ABNIH5__.RAST.CDS.1053 and Acinetobacter_baumannii_ABNIH5__.RAST.CDS.1052) or Acinetobacter_baumannii_ABNIH5__.RAST.CDS.1635. MetaNetX MNXR73600.
- (S)-2-Acetolactate + Thiamine diphosphate <=> Hydroxy ethyl Thiamin diphosphate + Pyruvate in the cytosol. 2-Acetolactate pyruvate-lyase (carboxylating) (EC 2.2.1.6), encoded by 1094469.3.1015_6.peg or 1094469.3.1016_7.peg. MetaNetX MNXR70454.
- S-Acetyldihydrolipoamide + Thiamine diphosphate => Hydroxy ethyl Thiamin diphosphate + lipoamide in the cytosol. Lipoamide synthase (EC 1.2.4.1), encoded by Acinetobacter_baumannii_ABNIH5__.RAST.CDS.1635. MetaNetX MNXR79609.
- 3-Carboxy-2-hydroxy-4-methylpentanoate + NAD+ <=> 3-Carboxy-4-methyl-2-oxopentanoate + H+ + NADH in the cytosol. 3-isopropylmalate dehydrogenase (EC 1.1.1.85), encoded by 1094469.3.1434.peg. MetaNetX MNXR3132.
- 3-Carboxy-4-methyl-2-oxopentanoate + H+ => 4-methyl-2-oxopentanoate + CO2 in the cytosol. 2-Oxo-4-methyl-3-carboxypentanoate decarboxylation (EC 1.1.1.85), no gene assigned. MetaNetX MNXR3962.
- 3-Carboxy-2-hydroxy-4-methylpentanoate <=> 2-Isopropylmaleate + H2O in the cytosol. 3-isopropylmalate dehydratase (EC 4.2.1.33), encoded by 1094469.3.1436_16.peg or 1094469.3.1437_15.peg. MetaNetX MNXR3134.
- 2-Isopropylmaleate + H2O <=> 3-Carboxy-3-hydroxy-4-methylpentanoate in the cytosol. 2-isopropylmalate hydratase (EC 4.2.1.33), encoded by 1094469.3.1436_16.peg or 1094469.3.1437_15.peg. MetaNetX MNXR3133.
- (R)-2,3-Dihydroxy-3-methylbutanoate + NADP+ <=> (S)-2-Acetolactate + H+ + NADPH in the cytosol. ketol-acid reductoisomerase (2,3-dihydroxy-3-methylbutanoate) (EC 1.1.1.86), encoded by 1094469.3.1017.peg. MetaNetX MNXR69294.
- (S)-2-Acetolactate <=> 2-Oxo-3-hydroxyisovalerate in the cytosol. (S)-2-Acetolactate isomerase (EC 5.4.99.3, 1.1.1.86), encoded by 1094469.3.1017.peg. MetaNetX MNXR74397.
- (R)-2,3-Dihydroxy-3-methylbutanoate + NADP+ <=> 2-Oxo-3-hydroxyisovalerate + H+ + NADPH in the cytosol. ketol-acid reductoisomerase (2,3-dihydroxy-3-methylbutanoate) (EC 1.1.1.86), encoded by 1094469.3.1017.peg. MetaNetX MNXR74267.
- 2-methylacetoacetyl-CoA(4-) + CoA => Acetyl-CoA + Propanoyl-CoA in the cytosol. 2-Methylacetyl-CoA thiolase (EC 2.3.1.16), encoded by Acinetobacter_baumannii_ABNIH5__.RAST.CDS.2827 or Acinetobacter_baumannii_ABNIH5__.RAST.CDS.587 or Acinetobacter_baumannii_ABNIH5__.RAST.CDS.424 or Acinetobacter_baumannii_ABNIH5__.RAST.CDS.2837 or Acinetobacter_baumannii_ABNIH5__.RAST.CDS.1231. MetaNetX MNXR342.
- CoA + 3-oxopropanoate + NAD+ => Acetyl-CoA + CO2 + NADH in the cytosol. methylmalonate-semialdehyde dehydrogenase (malonic semialdehyde) (EC 1.2.1.27), encoded by Acinetobacter_baumannii_ABNIH5__.RAST.CDS.3037 or Acinetobacter_baumannii_ABNIH5__.RAST.CDS.2159 or Acinetobacter_baumannii_ABNIH5__.RAST.CDS.3390. MetaNetX MNXR3607.
- Acetoacetate + Succinyl-CoA => Acetoacetyl-CoA + Succinate in the cytosol. 3-oxoacid CoA-transferase (Succinyl-CoA: acetoacetate) (EC 2.8.3.5), no gene assigned.

Subsystem: Valine, leucine, and isoleucine metabolism